One subsystem of Path2Models BMID000000141267, a genome-scale metabolic model of Hydrogenobacter thermophilus (strain DSM 6534 / IAM 12695 / TK-6): 9 reactions and 6 genes.
The model assigns no subsystems; reactions are grouped by the KEGG pathway of their KEGG reaction, so a group may be only a fragment of its pathway. Arrows are two-way because the pipeline did not curate directions.

reaction | equation | compartment | EC | gene rule | PMID
pyridoxine 5'-phosphate synthase | H(+) + 2 H2O + pyridoxine 5'-phosphate(2-) + phosphate ⇌ 3-ammonio-2-oxopropyl phosphate(1-) + 1-deoxy-D-xylulose 5-phosphate(2-) | intracellular | 2.6.99.2 | HTH_0273 | -
R07406 | 2 H(+) + (2S)-2-amino-3-oxo-4-(phosphonatooxy)butanoate ⇌ 3-ammonio-2-oxopropyl phosphate(1-) + CO(2) | intracellular | 1.1.1.262 | - | -
Pyridoxine 5-phosphate:oxygen oxidoreductase | dioxygen + pyridoxine 5'-phosphate(2-) ⇌ pyridoxal 5'-phosphate + hydrogen peroxide | intracellular | 1.4.3.5 | - | -
Pyridoxamine-5'-phosphate:2-oxoglutarate aminotransferase | pyruvate + pyridoxamine 5'-phosphate(1-) ⇌ D-alanine zwitterion + pyridoxal 5'-phosphate | intracellular | 2.6.1.54, 4.1.3.38 | MetaCyc_GC72_1341_MONOMER | -
O-Phospho-4-hydroxy-L-threonine phospho-lyase (adding water) | H2O + 4-(phosphonooxy)-L-threonine ⇌ 4-hydroxy-L-threonine + phosphate | intracellular | 4.2.3.1 | HTH_1367 or HTH_1418 | -
NAD-dependent threonine 4-phosphate dehydrogenase | 2 H(+) + NADH(2-) + (2S)-2-amino-3-oxo-4-(phosphonatooxy)butanoate ⇌ 4-(phosphonooxy)-L-threonine + NAD(+) | intracellular | 1.1.1.262 | HTH_0585 or MetaCyc_GC72_1848_MONOMER | -
4-phospho-D-erythronate:NAD+ 2-oxidoreductase | H(+) + NADH(2-) + (R)-3-hydroxy-2-oxo-4-(phosphonatoooxy)butanoate ⇌ 4-O-phosphonato-D-erythronate(3-) + NAD(+) | intracellular | 1.1.1.290 | - | -
D-erythrose 4-phosphate:NAD+ oxidoreductase | H2O + D-erythrose 4-phosphate(2-) + NAD(+) ⇌ 2 H(+) + NADH(2-) + 4-O-phosphonato-D-erythronate(3-) | intracellular | 1.2.1.72 | - | -
O-Phospho-4-hydroxy-L-threonine:2-oxoglutarate aminotransferase | 2-oxoglutarate + 4-(phosphonooxy)-L-threonine ⇌ (R)-3-hydroxy-2-oxo-4-(phosphonatoooxy)butanoate + L-glutamate | intracellular | 2.6.1.52 | - | -

Subsystem: Vitamin B6 metabolism